Phenylalanine metabolism in Limosilactobacillus reuteri
Subsystem of Lactobacillus reuteri strain 111b (Tjmoutinho/Lactobacillus), a genome-scale metabolic model of Limosilactobacillus reuteri. It holds 5 reactions and 4 genes.
The model file names no subsystems; reactions are grouped by the subsystem or pathway that their identifiers have in BiGG, VMH, KEGG or MetaCyc, so a group may be only a fragment of its pathway.

- H2O + H+ + 2-Phenylacetamide <-> NH3 + PACT in the cytosol. 2-phenylacetamide amidohydrolase (EC 3.5.1.4), encoded by 1598_._333_._peg_._467.
- NAD + CoA + Acetaldehyde <-> NADH + Acetyl-CoA + H+ in the cytosol. acetaldehyde:NAD+ oxidoreductase (CoA-acetylating) (EC 1.2.1.10), encoded by 1598_._333_._peg_._442.
- H2O + 2-Hydroxy-6-oxonona-2,4-diene-1,9-dioate -> Succinate + H+ + Oxopent-4-enoate in the cytosol. 2-Hydroxy-6-oxonona-2,4-diene-1,9-dioate succinylhydrolase (EC 3.7.1.-, 3.7.1.14), encoded by 1598_._333_._peg_._1539.
- H2O + 2-Hydroxy-6-ketononatrienedioate -> H+ + Fumarate + Oxopent-4-enoate in the cytosol. 2-hydroxy-6-ketononotrienedioate hydrolase (EC 3.7.1.-, 3.7.1.14), encoded by 1598_._333_._peg_._1539.
- NAD + 4 H+ + (3S)-3-Hydroxyadipyl-CoA <-> NADH + 3-Oxoadipyl-CoA in the cytosol. (S)-3-hydroxyacyl-CoA:NAD+ oxidoreductase (EC 1.1.1.157, 1.1.1.35), encoded by 1598_._333_._peg_._1473 or 1598_._333_._peg_._1473.